Bifidobacterium shunt in an organism or community that the file does not name
Subsystem of Coproplasma_stercoravium_corn_gapFilled_adapted (ParkinsonLab/Chicken_microbiome), a genome-scale metabolic model of an organism or community that the file does not name. It holds 29 reactions and 7 genes.

1. ATP:pyruvate 2-O-phosphotransferase, EC 2.7.1.40
   H+ + ADP + Phosphoenolpyruvate → Pyruvate + ATP  (cytosol)
   Genes: k141_107_576_1991

2. ATP:acetate phosphotransferase, EC 2.7.2.1
   ATP + Acetate ⇌ ADP + Acetylphosphate  (cytosol)
   Genes: k141_247_2441_3640

3. GTP:pyruvate 2-O-phosphotransferase, EC 2.7.1.40
   H+ + Phosphoenolpyruvate + GDP → Pyruvate + GTP  (cytosol)
   Genes: k141_107_576_1991

4. CTP:pyruvate 2-O-phosphotransferase, EC 2.7.1.40
   H+ + Phosphoenolpyruvate + CDP → Pyruvate + CTP  (cytosol)
   Genes: k141_107_576_1991

5. UTP:pyruvate 2-O-phosphotransferase, EC 2.7.1.40
   H+ + UDP + Phosphoenolpyruvate → Pyruvate + UTP  (cytosol)
   Genes: k141_107_576_1991

6. ITP:pyruvate 2-O-phosphotransferase, EC 2.7.1.40
   H+ + Phosphoenolpyruvate + IDP → Pyruvate + ITP  (cytosol)
   Genes: k141_107_576_1991

7. D-glucose-6-phosphate aldose-ketose-isomerase, EC 5.3.1.9
   D-glucose-6-phosphate ⇌ D-fructose-6-phosphate  (cytosol)
   Genes: k141_404_1068_208

8. D-Fructose 6-phosphate:D-glyceraldehyde-3-phosphate glycolaldehyde transferase, EC 2.2.1.1
   D-fructose-6-phosphate + Glyceraldehyde3-phosphate ⇌ D-Xylulose5-phosphate + D-Erythrose4-phosphate  (cytosol)
   Genes: k141_800_2743_779

9. D-Ribulose-5-phosphate 3-epimerase, EC 5.1.3.1
   D-Ribulose5-phosphate ⇌ D-Xylulose5-phosphate  (cytosol)

10. Sedoheptulose-7-phosphate:D-glyceraldehyde-3-phosphate glycolaldehyde transferase, EC 2.2.1.1
   Glyceraldehyde3-phosphate + Sedoheptulose7-phosphate ⇌ ribose-5-phosphate + D-Xylulose5-phosphate  (cytosol)
   Genes: k141_800_2743_779

11. D-ribose-5-phosphate aldose-ketose-isomerase, EC 5.3.1.6
   ribose-5-phosphate ⇌ D-Ribulose5-phosphate  (cytosol)

12. D-ribose-5-phosphate aldose-ketose-isomerase, EC 5.3.1.6
   alpha-D-Ribose 5-phosphate ⇌ D-Ribulose5-phosphate  (cytosol)

13. sedoheptulose-7-phosphate:D-glyceraldehyde-3-phosphate glycolaldehydetransferase, EC 2.2.1.1
   ribose-5-phosphate + Aminofructose 6-phosphate ⇌ Sedoheptulose7-phosphate + Iminoerythrose 4-phosphate  (cytosol)
   Genes: k141_800_2743_779

14. D-Sedoheptulose-7-phosphate:thiamin diphosphate glycolaldehydetransferase, EC 2.2.1.1
   TPP + Sedoheptulose7-phosphate ⇌ ribose-5-phosphate + 2-(1,2-Dihydroxyethyl)-TPP  (cytosol)
   Genes: k141_800_2743_779

15. D-xylulose-5-phosphate:thiamin diphosphate glycolaldehydetransferase, EC 2.2.1.1
   TPP + D-Xylulose5-phosphate ⇌ Glyceraldehyde3-phosphate + 2-(1,2-Dihydroxyethyl)-TPP  (cytosol)
   Genes: k141_800_2743_779

16. D-Glyceraldehyde-3-phosphate:NAD+ oxidoreductase(phosphorylating), EC 1.2.1.12
   Phosphate + NAD + Glyceraldehyde3-phosphate ⇌ H+ + NADH + 1,3-Bisphospho-D-glycerate  (cytosol)
   Genes: k141_1157_6446_5445

17. ATP:3-phospho-D-glycerate 1-phosphotransferase, EC 2.7.2.3
   ATP + 3-Phosphoglycerate ⇌ ADP + 1,3-Bisphospho-D-glycerate  (cytosol)
   Genes: k141_1235_6967_5663

18. Sedoheptulose-7-phosphate:D-glyceraldehyde-3-phosphate glycolaldehyde transferase, EC 2.2.1.1
   Glyceraldehyde3-phosphate + Sedoheptulose7-phosphate ⇌ D-Xylulose5-phosphate + alpha-D-Ribose 5-phosphate  (cytosol)
   Genes: k141_800_2743_779

19. beta-D-Fructose 6-phosphate:D-glyceraldehyde-3-phosphate glycolaldehyde transferase, EC 2.2.1.1
   Glyceraldehyde3-phosphate + 6-O-phosphonato-beta-D-fructofuranose ⇌ D-Xylulose5-phosphate + D-Erythrose4-phosphate  (cytosol)
   Genes: k141_800_2743_779

20. sedoheptulose-7-phosphate:D-glyceraldehyde-3-phosphate glycolaldehydetransferase, EC 2.2.1.1
   Aminofructose 6-phosphate + alpha-D-Ribose 5-phosphate ⇌ Sedoheptulose7-phosphate + Iminoerythrose 4-phosphate  (cytosol)
   Genes: k141_800_2743_779

21. D-Sedoheptulose-7-phosphate:thiamin diphosphate glycolaldehydetransferase, EC 2.2.1.1
   TPP + Sedoheptulose7-phosphate ⇌ 2-(1,2-Dihydroxyethyl)-TPP + alpha-D-Ribose 5-phosphate  (cytosol)
   Genes: k141_800_2743_779

22. beta-D-Glucose 6-phosphate ketol-isomerase, EC 5.3.1.9
   beta-D-Glucose 6-phosphate ⇌ D-fructose-6-phosphate  (cytosol)
   Genes: k141_404_1068_208

23. dATP:pyruvate 2-O-phosphotransferase, EC 2.7.1.40
   H+ + Phosphoenolpyruvate + dADP → Pyruvate + dATP  (cytosol)
   Genes: k141_107_576_1991

24. 2-Phospho-D-glycerate 2,3-phosphomutase, EC 5.4.2.12
   2-Phospho-D-glycerate ⇌ 3-Phosphoglycerate  (cytosol)
   Genes: k141_1235_3169_1625

25. dGTP:pyruvate 2-O-phosphotransferase, EC 2.7.1.40
   H+ + Phosphoenolpyruvate + dGDP → Pyruvate + dGTP  (cytosol)
   Genes: k141_107_576_1991

26. NTP:pyruvate O2-phosphotransferase, EC 2.7.1.40
   H+ + Phosphoenolpyruvate + NDP → Pyruvate + NTP  (cytosol)
   Genes: k141_107_576_1991

27. alpha-D-Glucose 6-phosphate ketol-isomerase, EC 5.3.1.9
   D-glucose-6-phosphate ⇌ beta-D-Glucose 6-phosphate  (cytosol)
   Genes: k141_404_1068_208

28. alpha-D-Glucose 6-phosphate ketol-isomerase, EC 5.3.1.9
   6-O-phosphonato-alpha-D-glucopyranose ⇌ 6-O-phosphonato-beta-D-fructofuranose  (cytosol)
   Genes: k141_404_1068_208

29. Ribulose Phosphate 3 Epimerase, EC 5.1.3.1
   L-ribulose-5-phosphate ⇌ L-Xylulose 5-phosphate  (cytosol)